butanol and isobutanol biosynthesis (engineered) in an organism or community that the file does not name
Subsystem of SRR22360817_bin.11 (ParkinsonLab/Chicken_microbiome), a genome-scale metabolic model of an organism or community that the file does not name. It holds 17 reactions and 1 gene.
The model file names no subsystems; reactions are grouped by the subsystem or pathway that their identifiers have in BiGG, VMH, KEGG or MetaCyc, so a group may be only a fragment of its pathway.

1. Ethanol:NAD+ oxidoreductase (rxn00543_c0), EC 1.1.1.1
   NAD + Ethanol <=> H+ + NADH + Acetaldehyde  (cytosol)
   Genes: k141_10437_9161_8016

2. Glycerol:NAD+ oxidoreductase (rxn00763_c0), EC 1.1.1.1
   NAD + Glycerol <=> H+ + NADH + D-Glyceraldehyde  (cytosol)
   Genes: k141_10437_9161_8016

3. Retinol:NAD+ oxidoreductase (rxn01530_c0), EC 1.1.1.1
   NAD + Retinol <=> H+ + NADH + Retinal  (cytosol)
   Genes: k141_10437_9161_8016

4. Propane-1,3-diol:NAD+ 1-oxidoreductase (rxn01710_c0), EC 1.1.1.1
   H+ + NADH + Propanal <=> NAD + Optal  (cytosol)
   Genes: k141_10437_9161_8016

5. Phenylethylalcohol:NAD+ oxidoreductase (rxn01902_c0), EC 1.1.1.1
   NAD + 2-phenylethanol <=> H+ + NADH + alpha-Tolualdehyde  (cytosol)
   Genes: k141_10437_9161_8016

6. 4-Hydroxyphenylethanol:NAD+ oxidoreductase (rxn02996_c0), EC 1.1.1.1
   NAD + Tyrosol <=> H+ + NADH + 4-Hydroxyphenylacetaldehyde  (cytosol)
   Genes: k141_10437_9161_8016

7. rxn03282 (rxn03282_c0), EC 1.1.1.1
   NAD + 5beta-Cholestane-3alpha,7alpha,26-triol <=> H+ + NADH + 3alpha,7alpha-Dihydroxy-5beta-cholestan-26-al  (cytosol)
   Genes: k141_10437_9161_8016

8. 3,4-Dihydroxyphenylethyleneglycol:NAD+ oxidoreductase (rxn03333_c0), EC 1.1.1.1
   NAD + 3,4-Dihydroxyphenylethyleneglycol <=> H+ + NADH + 3,4-Dihydroxymandelaldehyde  (cytosol)
   Genes: k141_10437_9161_8016

9. 3-Methylbutanol:NAD(P) oxidoreductase (rxn03955_c0), EC 1.1.1.1
   NAD + Isoamyl alcohol <=> H+ + NADH + 3-Methylbutanal  (cytosol)
   Genes: k141_10437_9161_8016

10. 1-hydroxymethylnaphthalene:NAD+ oxidoreductase (rxn04726_c0), EC 1.1.1.1
   NAD + 1-Naphthalenemethanol <=> H+ + NADH + 1-Naphthaldehyde  (cytosol)
   Genes: k141_10437_9161_8016

11. (2-naphthyl)methanol:NAD+ oxidoreductase (rxn04736_c0), EC 1.1.1.1
   NAD + (2-Naphthyl)methanol <=> H+ + NADH + 2-Naphthaldehyde  (cytosol)
   Genes: k141_10437_9161_8016

12. Trichloroethanol:NAD+ oxidoreductase (rxn04908_c0), EC 1.1.1.1
   H+ + NADH + Chloral hydrate => H2O + NAD + Trichloroethanol  (cytosol)
   Genes: k141_10437_9161_8016

13. alcophosphamide:NAD+ oxidoreductase (rxn11809_c0), EC 1.1.1.1
   H+ + NADH + Aldophosphamide <=> NAD + Alcophosphamide  (cytosol)
   Genes: k141_10437_9161_8016

14. 2-phenyl-1,3-propanediol monocarbamate:NAD+ oxidoreductase (rxn11834_c0), EC 1.1.1.1
   NAD + 2-Phenyl-1,3-propanediol monocarbamate <=> H+ + NADH + 3-Carbamoyl-2-phenylpropionaldehyde  (cytosol)
   Genes: k141_10437_9161_8016

15. 4-hydroxy-5-phenyltetrahydro-1,3-oxazin-2-one:NAD+ oxidoreductase (rxn11838_c0), EC 1.1.1.1
   NAD + 4-Hydroxy-5-phenyltetrahydro-1,3-oxazin-2-one <=> H+ + NADH + 5-Phenyl-1,3-oxazinane-2,4-dione  (cytosol)
   Genes: k141_10437_9161_8016

16. trans-3-Chloro-2-propene-1-ol:NAD+ oxidoreductase (rxn14054_c0), EC 1.1.1.1
   NAD + trans-3-Chloro-2-propene-1-ol <=> H+ + NADH + 3-Chloroallyl aldehyde  (cytosol)
   Genes: k141_10437_9161_8016

17. cis-3-Chloro-2-propene-1-ol:NAD+ oxidoreductase (rxn14089_c0), EC 1.1.1.1
   NAD + cis-3-Chloro-2-propene-1-ol <=> H+ + NADH + cis-3-Chloroallyl aldehyde  (cytosol)
   Genes: k141_10437_9161_8016